Gut microbiome atlas model msp_0709: Lysine degradation
Organism: Firmicutes bacterium CAG:341 (metagenomic species pangenome msp_0709)
4 reactions.
The model file names no subsystems; reactions are grouped by the subsystem or pathway that their identifiers have in BiGG, VMH, KEGG or MetaCyc, so a group may be only a fragment of its pathway.

1. L-Lysine carboxy-lyase, EC 4.1.1.18
   L-Lysine + H+ -> CO2 + Cadaverine  (cytosol)

2. Butanoyl-CoA:acetoacetate CoA-transferase, EC 2.8.3.9
   Butyryl-CoA + Acetoacetate <-> Butyrate + Acetoacetyl-CoA  (cytosol)

3. 5,10-Methylenetetrahydrofolate:glycine hydroxymethyltransferase, EC 2.1.2.1, 4.1.2.-
   Glycine + 4-Trimethylammoniobutanal <-> 3-Hydroxy-N6,N6,N6-trimethyl-L-lysine  (cytosol)

4. D-Lysine:2-oxocarboxylate aminotransferase, EC 2.6.1.21
   D-Lysine + 2-Oxo acid <-> H+ + 2-Oxo-6-aminocaproate + D-Amino acid  (cytosol)